One subsystem of lane121s003979_bin.1.s (franciscozorrilla/soil_auxo), a genome-scale metabolic model of an organism or community that the file does not name: 136 reactions and 146 genes (part 2 of 2).
The model file names no subsystems; reactions are grouped by the subsystem or pathway that their identifiers have in BiGG, VMH, KEGG or MetaCyc, so a group may be only a fragment of its pathway.

71. L-leucine transport via ABC system
   ATP [cytosol] + H2O [cytosol] + L-Leucine [extracellular space] => ADP [cytosol] + H+ [cytosol] + L-Leucine [cytosol] + Phosphate [cytosol]
   Genes: NODE_3_length_299480_cov_109_566891_138 and NODE_3_length_299480_cov_109_566891_139 and NODE_3_length_299480_cov_109_566891_140
   Rhea 29807, 29808; MetaNetX MNXR101054

72. L leucine reversible transport via proton symport
   H+ [extracellular space] + L-Leucine [extracellular space] => H+ [cytosol] + L-Leucine [cytosol]
   Genes: NODE_1_length_1346747_cov_118_252067_1154 or NODE_3_length_299480_cov_109_566891_114 or NODE_8_length_201890_cov_113_324588_52
   MetaNetX MNXR101055

73. Lipoate transport via proton symport
   H+ [extracellular space] + Lipoate [extracellular space] => H+ [cytosol] + Lipoate [cytosol]

74. Laminoribiose transport via ABC-transporter
   ATP [cytosol] + H2O [cytosol] + Laminaribiose [extracellular space] => ADP [cytosol] + H+ [cytosol] + Laminaribiose [cytosol] + Phosphate [cytosol]
   MetaNetX MNXR101099

75. L lysine transport out via proton antiport reversible
   H+ [extracellular space] + L-Lysine [cytosol] => H+ [cytosol] + L-Lysine [extracellular space]
   Genes: NODE_3_length_299480_cov_109_566891_189 or NODE_9_length_197135_cov_97_784292_104
   MetaNetX MNXR101267

76. Maltose transport via ABC system, EC 3.6.3.19
   ATP [cytosol] + H2O [cytosol] + Maltose [extracellular space] => ADP [cytosol] + H+ [cytosol] + Maltose [cytosol] + Phosphate [cytosol]
   Genes: NODE_12_length_155152_cov_92_551920_94 or NODE_3_length_299480_cov_109_566891_206 or (NODE_1_length_1346747_cov_118_252067_630 and NODE_1_length_1346747_cov_118_252067_631 and NODE_1_length_1346747_cov_118_252067_632)
   Rhea 22132, 22133; MetaNetX MNXR101362

77. Maltose transport via PEP:Pyr PTS
   Maltose [extracellular space] + Phosphoenolpyruvate [cytosol] => Maltose 6'-phosphate [cytosol] + Pyruvate [cytosol]
   Genes: NODE_1_length_1346747_cov_118_252067_670 and NODE_1_length_1346747_cov_118_252067_671
   MetaNetX MNXR101363

78. Malate HNa lactate antiporter
   2 H+ [extracellular space] + L-Lactate [cytosol] + L-Malate [extracellular space] + Sodium [cytosol] => 2 H+ [cytosol] + L-Lactate [extracellular space] + L-Malate [cytosol] + Sodium [extracellular space]
   Genes: NODE_8_length_201890_cov_113_324588_23
   MetaNetX MNXR101369

79. L malate reversible transport via proton symport
   H+ [extracellular space] + L-Malate [extracellular space] => H+ [cytosol] + L-Malate [cytosol]
   Genes: NODE_16_length_83651_cov_126_154809_57 or NODE_4_length_297329_cov_126_931085_225
   MetaNetX MNXR101372

80. Namalate symporter
   L-Malate [extracellular space] + Sodium [extracellular space] => L-Malate [cytosol] + Sodium [cytosol]
   Genes: NODE_10_length_185256_cov_122_146728_137
   MetaNetX MNXR101368

81. D-mannose transport via PEP:Pyr PTS
   D-Mannose [extracellular space] + Phosphoenolpyruvate [cytosol] => D-Mannose 6-phosphate [cytosol] + Pyruvate [cytosol]
   Genes: NODE_1_length_1346747_cov_118_252067_670 and NODE_1_length_1346747_cov_118_252067_671 and NODE_4_length_297329_cov_126_931085_113
   MetaNetX MNXR101401

82. D-methionine transport via ABC system
   ATP [cytosol] + H2O [cytosol] + D-Methionine [extracellular space] => ADP [cytosol] + H+ [cytosol] + D-Methionine [cytosol] + Phosphate [cytosol]
   Genes: (NODE_16_length_83651_cov_126_154809_45 and NODE_27_length_32207_cov_109_276315_15) or (NODE_5_length_282610_cov_126_462452_214 and NODE_5_length_282610_cov_126_462452_215 and NODE_5_length_282610_cov_126_462452_217)
   Rhea 29767, 29768; MetaNetX MNXR101472

83. L methionine R oxide transport via ABC system
   ATP [cytosol] + H2O [cytosol] + L methionine R oxide [extracellular space] => ADP [cytosol] + H+ [cytosol] + L methionine R oxide [cytosol] + Phosphate [cytosol]
   Genes: (NODE_16_length_83651_cov_126_154809_45 and NODE_27_length_32207_cov_109_276315_15) or (NODE_5_length_282610_cov_126_462452_214 and NODE_5_length_282610_cov_126_462452_215 and NODE_5_length_282610_cov_126_462452_217)
   MetaNetX MNXR101487

84. L methionine S oxide transport via ABC system
   ATP [cytosol] + H2O [cytosol] + L Methionine S oxide [extracellular space] => ADP [cytosol] + H+ [cytosol] + L Methionine S oxide [cytosol] + Phosphate [cytosol]
   Genes: (NODE_16_length_83651_cov_126_154809_45 and NODE_27_length_32207_cov_109_276315_15) or (NODE_5_length_282610_cov_126_462452_214 and NODE_5_length_282610_cov_126_462452_215 and NODE_5_length_282610_cov_126_462452_217)
   MetaNetX MNXR101482

85. L-methionine transport via ABC system
   ATP [cytosol] + H2O [cytosol] + L-Methionine [extracellular space] => ADP [cytosol] + H+ [cytosol] + L-Methionine [cytosol] + Phosphate [cytosol]
   Genes: (NODE_16_length_83651_cov_126_154809_45 and NODE_27_length_32207_cov_109_276315_15) or (NODE_5_length_282610_cov_126_462452_214 and NODE_5_length_282610_cov_126_462452_215 and NODE_5_length_282610_cov_126_462452_217)
   Rhea 29779, 29780; MetaNetX MNXR101489

86. Magnesium transport in/out via permease (no H+)
   Magnesium [cytosol] <=> Magnesium [extracellular space]
   Genes: NODE_1_length_1346747_cov_118_252067_707
   Rhea 29827, 29828; MetaNetX MNXR101507

87. D-Mannitol 1-phosphate transport (transport mechanism unknown - evidence from biolog data)
   D-Mannitol 1-phosphate [extracellular space] <=> D-Mannitol 1-phosphate [cytosol]

88. Mannitol transport via PEP:Pyr PTS
   D-Mannitol [extracellular space] + Phosphoenolpyruvate [cytosol] => D-Mannitol 1-phosphate [cytosol] + Pyruvate [cytosol]
   Genes: NODE_1_length_1346747_cov_118_252067_670 and NODE_1_length_1346747_cov_118_252067_671
   MetaNetX MNXR101677

89. Manganese transport via ABC system, EC 3.6.3.35
   ATP [cytosol] + H2O [cytosol] + Manganese [extracellular space] => ADP [cytosol] + H+ [cytosol] + Manganese [cytosol] + Phosphate [cytosol]
   Genes: NODE_16_length_83651_cov_126_154809_63
   Rhea 17365, 17366; MetaNetX MNXR101680

90. Manganese transport in via proton symport
   H+ [extracellular space] + Manganese [extracellular space] => H+ [cytosol] + Manganese [cytosol]
   Genes: NODE_3_length_299480_cov_109_566891_71
   Rhea 29007, 29008; MetaNetX MNXR101681

91. Molybdate transport via ABC system, EC 3.6.3.29
   ATP [cytosol] + H2O [cytosol] + Molybdate [extracellular space] => ADP [cytosol] + H+ [cytosol] + Molybdate [cytosol] + Phosphate [cytosol]
   Genes: NODE_11_length_179706_cov_127_741417_37 and NODE_11_length_179706_cov_127_741417_38 and NODE_11_length_179706_cov_127_741417_39
   Rhea 22020, 22021; MetaNetX MNXR101689

92. Methanesulfonate transport via ABC system
   ATP [cytosol] + H2O [cytosol] + Methanesulfonate [extracellular space] => ADP [cytosol] + H+ [cytosol] + Methanesulfonate [cytosol] + Phosphate [cytosol]
   Genes: NODE_11_length_179706_cov_127_741417_175 and NODE_4_length_297329_cov_126_931085_57
   MetaNetX MNXR101741

93. Sodium proton antiporter (H:NA is 2)
   2 H+ [extracellular space] + Sodium [cytosol] => 2 H+ [cytosol] + Sodium [extracellular space]
   Genes: NODE_8_length_201890_cov_113_324588_132
   Rhea 29251, 29252; MetaNetX MNXR101915

94. Nickel transport via ABC system, EC 3.6.3.24
   ATP [cytosol] + H2O [cytosol] + Nickel [extracellular space] => ADP [cytosol] + H+ [cytosol] + Nickel [cytosol] + Phosphate [cytosol]
   Genes: NODE_25_length_37233_cov_128_312628_23 or (NODE_11_length_179706_cov_127_741417_58 and NODE_11_length_179706_cov_127_741417_60)
   Rhea 15557, 15558; MetaNetX MNXR101959

95. Octadecanoate transport via proton symport
   H+ [periplasm] + Octadecanoate (n-C18:0) [periplasm] => H+ [cytosol] + Octadecanoate (n-C18:0) [cytosol]
   MetaNetX MNXR102142

96. Octadecenoate transport via proton symport
   H+ [periplasm] + Octadecenoate (n-C18:1) [periplasm] => H+ [cytosol] + Octadecenoate (n-C18:1) [cytosol]
   MetaNetX MNXR102143

97. Ornithine transport in via proton symport
   H+ [extracellular space] + L Ornithine [extracellular space] => H+ [cytosol] + L Ornithine [cytosol]
   Genes: NODE_4_length_297329_cov_126_931085_174
   MetaNetX MNXR102224

98. PIMEtr
   Pimelate [extracellular space] => Pimelate [cytosol]
   MetaNetX MNXR102846

99. Phosphate transport via ABC system, EC 3.6.3.27
   ATP [cytosol] + H2O [cytosol] + Phosphate [extracellular space] => ADP [cytosol] + H+ [cytosol] + 2 Phosphate [cytosol]
   Genes: NODE_5_length_282610_cov_126_462452_258 or (NODE_10_length_185256_cov_122_146728_4 and NODE_10_length_185256_cov_122_146728_5 and NODE_10_length_185256_cov_122_146728_6)
   Rhea 24440, 24441; MetaNetX MNXR102870

100. L-proline transport via ABC system
   ATP [cytosol] + H2O [cytosol] + L-Proline [extracellular space] => ADP [cytosol] + H+ [cytosol] + Phosphate [cytosol] + L-Proline [cytosol]
   Genes: NODE_6_length_279461_cov_97_474279_158 and NODE_6_length_279461_cov_97_474279_159
   Rhea 29815, 29816; MetaNetX MNXR103210

101. Putrescine transport via ABC system, EC 3.6.3.31
   ATP [cytosol] + H2O [cytosol] + Putrescine [extracellular space] => ADP [cytosol] + H+ [cytosol] + Phosphate [cytosol] + Putrescine [cytosol]
   Genes: (NODE_2_length_434209_cov_115_571879_138 and NODE_2_length_434209_cov_115_571879_178 and NODE_2_length_434209_cov_115_571879_180) or (NODE_2_length_434209_cov_115_571879_177 and NODE_2_length_434209_cov_115_571879_178 and NODE_2_length_434209_cov_115_571879_179 and NODE_2_length_434209_cov_115_571879_180)
   Rhea 29995, 29996; MetaNetX MNXR103338

102. Riboflavin transport in via proton symport
   H+ [extracellular space] + Riboflavin C17H20N4O6 [extracellular space] => H+ [cytosol] + Riboflavin C17H20N4O6 [cytosol]
   Genes: NODE_21_length_59613_cov_112_637866_40
   MetaNetX MNXR104030

103. L-Rhamnose transport (transport mechanism unknown - evidence from biolog data)
   L-Rhamnose [extracellular space] <=> L-Rhamnose [cytosol]

104. L-rhamnose transport (ATP-dependent)
   ATP [cytosol] + H2O [cytosol] + L-Rhamnose [extracellular space] => ADP [cytosol] + H+ [cytosol] + Phosphate [cytosol] + L-Rhamnose [cytosol]
   Genes: NODE_11_length_179706_cov_127_741417_62 and NODE_11_length_179706_cov_127_741417_63
   MetaNetX MNXR104040

105. Salicin transport via PEP:Pyr PTS
   Phosphoenolpyruvate [cytosol] + Salicin [extracellular space] => Pyruvate [cytosol] + Salicin 6-phosphate [cytosol]
   Genes: NODE_18_length_80970_cov_102_082591_69 and NODE_1_length_1346747_cov_118_252067_670 and NODE_1_length_1346747_cov_118_252067_671
   MetaNetX MNXR104266

106. L serine reversible transport via proton symport
   H+ [extracellular space] + L-Serine [extracellular space] => H+ [cytosol] + L-Serine [cytosol]
   Genes: NODE_1_length_1346747_cov_118_252067_32
   Rhea 28887, 28888; MetaNetX MNXR104352

107. Sulfate transport in via proton symport
   H+ [extracellular space] + Sulfate [extracellular space] => H+ [cytosol] + Sulfate [cytosol]
   Genes: NODE_10_length_185256_cov_122_146728_64 or NODE_18_length_80970_cov_102_082591_57 or NODE_4_length_297329_cov_126_931085_139
   Rhea 28574, 28575; MetaNetX MNXR104466

108. Spermidine transport via ABC system, EC 3.6.3.31
   ATP [cytosol] + H2O [cytosol] + Spermidine [extracellular space] => ADP [cytosol] + H+ [cytosol] + Phosphate [cytosol] + Spermidine [cytosol]
   Genes: (NODE_2_length_434209_cov_115_571879_138 and NODE_2_length_434209_cov_115_571879_178 and NODE_2_length_434209_cov_115_571879_180) or (NODE_2_length_434209_cov_115_571879_177 and NODE_2_length_434209_cov_115_571879_178 and NODE_2_length_434209_cov_115_571879_179 and NODE_2_length_434209_cov_115_571879_180)
   Rhea 29999, 30000; MetaNetX MNXR104494

109. Sucrose transport via PEP:Pyr PTS
   Phosphoenolpyruvate [cytosol] + Sucrose [extracellular space] => Pyruvate [cytosol] + Sucrose 6-phosphate [cytosol]
   Genes: (NODE_1_length_1346747_cov_118_252067_670 and NODE_1_length_1346747_cov_118_252067_671) or (NODE_1_length_1346747_cov_118_252067_670 and NODE_1_length_1346747_cov_118_252067_671 and NODE_4_length_297329_cov_126_931085_151)
   MetaNetX MNXR104643

110. Sulfur diffusion
   Sulfur [extracellular space] <=> Sulfur [cytosol]
   Genes: none (spontaneous)
   MetaNetX MNXR138845

111. Taurine transport via ABC system, EC 3.6.3.36
   ATP [cytosol] + H2O [cytosol] + Taurine [extracellular space] => ADP [cytosol] + H+ [cytosol] + Phosphate [cytosol] + Taurine [cytosol]
   Genes: NODE_11_length_179706_cov_127_741417_176 or (NODE_11_length_179706_cov_127_741417_175 and NODE_4_length_297329_cov_126_931085_57)
   Rhea 14613, 14614; MetaNetX MNXR104732

112. Thymidine transport in via proton symport
   H+ [extracellular space] + Thymidine [extracellular space] => H+ [cytosol] + Thymidine [cytosol]
   Genes: NODE_3_length_299480_cov_109_566891_84 or NODE_5_length_282610_cov_126_462452_1 or NODE_7_length_205084_cov_103_760355_177
   Rhea 29955, 29956; MetaNetX MNXR104818

113. Trehalose transport via PEP:Pyr PTS, EC 2.7.1.69
   Phosphoenolpyruvate [cytosol] + Trehalose [extracellular space] => Pyruvate [cytosol] + Alpha,alpha'-Trehalose 6-phosphate [cytosol]
   Genes: NODE_10_length_185256_cov_122_146728_82 and NODE_1_length_1346747_cov_118_252067_670 and NODE_1_length_1346747_cov_118_252067_671
   MetaNetX MNXR104931

114. Urate permease
   H+ [extracellular space] + Urate [extracellular space] => H+ [cytosol] + Urate [cytosol]
   Genes: NODE_5_length_282610_cov_126_462452_120 or NODE_8_length_201890_cov_113_324588_166
   MetaNetX MNXR105146

115. Uracil transport in via proton symport
   H+ [extracellular space] + Uracil [extracellular space] => H+ [cytosol] + Uracil [cytosol]
   Genes: NODE_1_length_1346747_cov_118_252067_507
   Rhea 29239, 29240; MetaNetX MNXR105148

116. L-valine transport via ABC system
   ATP [cytosol] + H2O [cytosol] + L-Valine [extracellular space] => ADP [cytosol] + H+ [cytosol] + Phosphate [cytosol] + L-Valine [cytosol]
   Genes: NODE_3_length_299480_cov_109_566891_138 and NODE_3_length_299480_cov_109_566891_139 and NODE_3_length_299480_cov_109_566891_140
   Rhea 29803, 29804; MetaNetX MNXR105187

117. L valine reversible transport via proton symport
   H+ [extracellular space] + L-Valine [extracellular space] => H+ [cytosol] + L-Valine [cytosol]
   Genes: NODE_1_length_1346747_cov_118_252067_1154 or NODE_3_length_299480_cov_109_566891_114 or NODE_8_length_201890_cov_113_324588_52
   MetaNetX MNXR105188

118. Xanthine transport in via proton symport
   H+ [extracellular space] + Xanthine [extracellular space] => H+ [cytosol] + Xanthine [cytosol]
   Genes: NODE_5_length_282610_cov_126_462452_120 or NODE_8_length_201890_cov_113_324588_166
   Rhea 29663, 29664; MetaNetX MNXR105227

119. Xylotriose ABC transport
   ATP [cytosol] + H2O [cytosol] + Xylotriose [extracellular space] => ADP [cytosol] + H+ [cytosol] + Phosphate [cytosol] + Xylotriose [cytosol]
   MetaNetX MNXR105250

120. Oligo-xylan ABC transport
   ATP [cytosol] + H2O [cytosol] + Xylan (4 backbone units, 1 glcur side chain) [extracellular space] => ADP [cytosol] + H+ [cytosol] + Phosphate [cytosol] + Xylan (4 backbone units, 1 glcur side chain) [cytosol]
   Genes: NODE_11_length_179706_cov_127_741417_61 and NODE_11_length_179706_cov_127_741417_62 and NODE_11_length_179706_cov_127_741417_63
   MetaNetX MNXR105251

121. Xylobiose ABC transport
   ATP [cytosol] + H2O [cytosol] + Xylobiose [extracellular space] => ADP [cytosol] + H+ [cytosol] + Phosphate [cytosol] + Xylobiose [cytosol]
   MetaNetX MNXR105252

122. D-xylose transport via ABC system
   ATP [cytosol] + H2O [cytosol] + D-Xylose [extracellular space] => ADP [cytosol] + H+ [cytosol] + Phosphate [cytosol] + D-Xylose [cytosol]
   Genes: (NODE_11_length_179706_cov_127_741417_61 and NODE_11_length_179706_cov_127_741417_62 and NODE_11_length_179706_cov_127_741417_63) or (NODE_1_length_1346747_cov_118_252067_352 and NODE_1_length_1346747_cov_118_252067_354 and NODE_7_length_205084_cov_103_760355_194)
   Rhea 29899, 29900; MetaNetX MNXR105268

123. Facilitated diffusion
   Folate [extracellular space] => Folate [cytosol]
   MetaNetX MNXR105408

124. Acetoin transport via ABC system
   R Acetoin [extracellular space] + ATP [cytosol] + H2O [cytosol] => R Acetoin [cytosol] + ADP [cytosol] + H+ [cytosol] + Phosphate [cytosol]
   Genes: NODE_15_length_116552_cov_121_008980_102 and NODE_15_length_116552_cov_121_008980_103 and NODE_1_length_1346747_cov_118_252067_700 and NODE_1_length_1346747_cov_118_252067_701 and NODE_1_length_1346747_cov_118_252067_702
   MetaNetX MNXR95424

125. Acetoin efflux  via ABC system
   R Acetoin [cytosol] + ATP [cytosol] + H2O [cytosol] => R Acetoin [extracellular space] + ADP [cytosol] + H+ [cytosol] + Phosphate [cytosol]
   Genes: NODE_15_length_116552_cov_121_008980_102 and NODE_15_length_116552_cov_121_008980_103 and NODE_1_length_1346747_cov_118_252067_700 and NODE_1_length_1346747_cov_118_252067_701 and NODE_1_length_1346747_cov_118_252067_702
   MetaNetX MNXR95425

126. Calcium efflux  via ABC system, EC 3.6.3.8
   ATP [cytosol] + Calcium [cytosol] + H2O [cytosol] => ADP [cytosol] + Calcium [extracellular space] + H+ [cytosol] + Phosphate [cytosol]
   Genes: NODE_1_length_1346747_cov_118_252067_491
   Rhea 18105, 18106; MetaNetX MNXR96435

127. Citrate transport in via Ca complex
   Calcium [extracellular space] + Citrate [extracellular space] + H+ [extracellular space] => Calcium [cytosol] + Citrate [cytosol] + H+ [cytosol]
   Genes: NODE_10_length_185256_cov_122_146728_149
   MetaNetX MNXR96744

128. Calcium transport inout via proton antiporter
   Calcium [cytosol] + H+ [extracellular space] => Calcium [extracellular space] + H+ [cytosol]
   Genes: NODE_19_length_79972_cov_123_466199_23
   MetaNetX MNXR96437

129. Choline transport via ABC system
   ATP [cytosol] + Choline [extracellular space] + H2O [cytosol] => ADP [cytosol] + Choline [cytosol] + H+ [cytosol] + Phosphate [cytosol]
   Genes: (NODE_16_length_83651_cov_126_154809_62 and NODE_1_length_1346747_cov_118_252067_228) or (NODE_1_length_1346747_cov_118_252067_228 and NODE_9_length_197135_cov_97_784292_183)
   Rhea 38715, 38716; MetaNetX MNXR96691

130. T00114b
   ATP [cytosol] + Choline [cytosol] + H2O [cytosol] => ADP [cytosol] + Choline [extracellular space] + H+ [cytosol] + Phosphate [cytosol]

131. Nitrite transport in via proton symport, reversible
   H+ [extracellular space] + Nitrite [extracellular space] => H+ [cytosol] + Nitrite [cytosol]
   Genes: NODE_2_length_434209_cov_115_571879_154
   MetaNetX MNXR101984

132. Nitrite transport out via proton antiport
   H+ [extracellular space] + Nitrite [cytosol] => H+ [cytosol] + Nitrite [extracellular space]
   Genes: NODE_14_length_119398_cov_105_879208_41 or NODE_2_length_434209_cov_115_571879_154
   Rhea 28979, 28980; MetaNetX MNXR101985

133. D-ribose transport via ABC system, EC 3.6.3.17
   ATP [cytosol] + H2O [cytosol] + D-Ribose [extracellular space] => ADP [cytosol] + H+ [cytosol] + Phosphate [cytosol] + D-Ribose [cytosol]
   Genes: NODE_1_length_1346747_cov_118_252067_354 or (NODE_10_length_185256_cov_122_146728_53 and NODE_10_length_185256_cov_122_146728_54 and NODE_10_length_185256_cov_122_146728_55 and NODE_10_length_185256_cov_122_146728_56)
   Rhea 29903, 29904; MetaNetX MNXR104034

134. D ribose transport out via ABC system
   ATP [cytosol] + H2O [cytosol] + D-Ribose [cytosol] => ADP [cytosol] + H+ [cytosol] + Phosphate [cytosol] + D-Ribose [extracellular space]
   Genes: NODE_10_length_185256_cov_122_146728_53 and NODE_10_length_185256_cov_122_146728_54 and NODE_10_length_185256_cov_122_146728_55 and NODE_10_length_185256_cov_122_146728_56
   Rhea 29903, 29904; MetaNetX MNXR104035

135. Zinc transport out via antiport
   H+ [extracellular space] + Potassium [extracellular space] + Zinc [cytosol] => H+ [cytosol] + Potassium [cytosol] + Zinc [extracellular space]
   Genes: NODE_8_length_201890_cov_113_324588_25
   MetaNetX MNXR105279

136. Zinc transport via ABC system, EC 3.6.3.5
   ATP [cytosol] + H2O [cytosol] + Zinc [extracellular space] => ADP [cytosol] + H+ [cytosol] + Phosphate [cytosol] + Zinc [cytosol]
   Genes: NODE_16_length_83651_cov_126_154809_63 or (NODE_3_length_299480_cov_109_566891_236 and NODE_6_length_279461_cov_97_474279_205)
   Rhea 29795, 29796; MetaNetX MNXR105281

Subsystem: Transport